One subsystem of 1951451.0 (lanl/friendlyNets), a genome-scale metabolic model of Atopobiaceae bacterium UBA1025: 88 reactions and 78 genes.
The model file names no subsystems; reactions are grouped by the subsystem or pathway that their identifiers have in BiGG, VMH, KEGG or MetaCyc, so a group may be only a fragment of its pathway.

reaction | equation | compartment | EC | gene rule | PMID
Lead (Pb+2) ABC transporter | Pb [cytosol] + H2O [cytosol] + ATP [cytosol] => Pb [extracellular space] + ADP [cytosol] + Phosphate [cytosol] + H+ [cytosol] | several | - | MCR4870653.1 or MCR4870195.1 or MCR4869666.1 or MCR4871282.1 | -
oligopeptide-transporting ATPase | L-alanylglycine [extracellular space] + H2O [cytosol] + ATP [cytosol] => L-alanylglycine [cytosol] + ADP [cytosol] + Phosphate [cytosol] + H+ [cytosol] | several | 3.6.3.23, 3.A.1.5.- | MCR4870029.1 or MCR4871183.1 | -
Dipeptide transport via ABC system (ala-thr) | ala-L-Thr-L [extracellular space] + H2O [cytosol] + ATP [cytosol] => ala-L-Thr-L [cytosol] + ADP [cytosol] + Phosphate [cytosol] + H+ [cytosol] | several | 3.A.1.5.- | MCR4870029.1 or MCR4871183.1 | -
Dipeptide transport via ABC system (ala-glu) | ala-L-glu-L [extracellular space] + H2O [cytosol] + ATP [cytosol] => ala-L-glu-L [cytosol] + ADP [cytosol] + Phosphate [cytosol] + H+ [cytosol] | several | 3.A.1.5.- | MCR4870029.1 or MCR4871183.1 | -
salicin transport via PEP:Pyr PTS | Salicin [extracellular space] + Phosphoenolpyruvate [cytosol] <=> Salicin-6P [cytosol] + Pyruvate [cytosol] | several | - | MCR4871744.1 | -
D-glucosamine transport via PEP:Pyr PTS | GLUM [extracellular space] + Phosphoenolpyruvate [cytosol] <=> D-Glucosamine phosphate [cytosol] + Pyruvate [cytosol] | several | - | MCR4871744.1 | -
D-fructose transport via PEP:Pyr PTS | D-Fructose [extracellular space] + Phosphoenolpyruvate [cytosol] <=> D-fructose-1-phosphate [cytosol] + Pyruvate [cytosol] | several | - | MCR4871744.1 | -
mannitol transport via PEP:Pyr PTS | D-Mannitol [extracellular space] + Phosphoenolpyruvate [cytosol] <=> D-mannitol-1-phosphate [cytosol] + Pyruvate [cytosol] | several | - | MCR4871489.1 or MCR4871489.1 or MCR4871744.1 or MCR4871489.1 | -
maltose transport via PEP:Pyr PTS | Maltose [extracellular space] + Phosphoenolpyruvate [cytosol] <=> maltose-6-phosphate [cytosol] + Pyruvate [cytosol] | several | - | MCR4871744.1 | -
sucrose transport via PEP:Pyr PTS | Sucrose [extracellular space] + Phosphoenolpyruvate [cytosol] <=> 6-Phosphosucrose [cytosol] + Pyruvate [cytosol] | several | - | MCR4870618.1 or MCR4870618.1 or MCR4870618.1 or MCR4871744.1 | -
Galactitol transport via PEP:Pyr PTS | Dulcose [extracellular space] + Phosphoenolpyruvate [cytosol] <=> Galactitol 1-phosphate [cytosol] + Pyruvate [cytosol] | several | - | MCR4871744.1 | -
N-Acetyl-D-glucosamine transport via PEP:Pyr PTS | N-Acetyl-D-glucosamine [extracellular space] + Phosphoenolpyruvate [cytosol] <=> Pyruvate [cytosol] + N-Acetyl-D-glucosamine 6-phosphate [cytosol] | several | - | MCR4871744.1 | -
arbutin transport via PEP:Pyr PTS | Ursin [extracellular space] + Phosphoenolpyruvate [cytosol] <=> Arbutin-6P [cytosol] + Pyruvate [cytosol] | several | - | MCR4871744.1 | -
D-sorbitol transport via PEP:Pyr PTS (periplasm) | Sorbitol [extracellular space] + Phosphoenolpyruvate [cytosol] <=> Sorbitol 6-phosphate [cytosol] + Pyruvate [cytosol] | several | - | MCR4871744.1 | -
D-mannose transport via PEP:Pyr PTS | D-Mannose [extracellular space] + Phosphoenolpyruvate [cytosol] <=> D-mannose-6-phosphate [cytosol] + Pyruvate [cytosol] | several | - | MCR4870227.1 or (MCR4871744.1 and MCR4869925.1) or MCR4870230.1 or MCR4869989.1 or MCR4869925.1 or MCR4870229.1 or MCR4870632.1 | -
D-glucose transport via PEP:Pyr PTS | D-Glucose [extracellular space] + Phosphoenolpyruvate [cytosol] <=> Pyruvate [cytosol] + D-glucose-6-phosphate [cytosol] | several | - | MCR4870332.1 or MCR4871744.1 | -
trehalose transport via PEP:Pyr PTS | TRHL [extracellular space] + Phosphoenolpyruvate [cytosol] <=> Trehalose 6-phosphate [cytosol] + Pyruvate [cytosol] | several | - | MCR4871744.1 | -
cellobiose transport via PEP:Pyr PTS | CELB [extracellular space] + Phosphoenolpyruvate [cytosol] <=> Pyruvate [cytosol] + cellobiose 6-phoshate [cytosol] | several | - | MCR4869686.1 or MCR4871090.1 or MCR4871089.1 or MCR4869685.1 | -
Na+/Proline-L symporter | L-Proline [extracellular space] + Na+ [extracellular space] <=> L-Proline [cytosol] + Na+ [cytosol] | several | - | MCR4871495.1 | -
Cadmium-translocating P-type ATPase | Cd2+ [cytosol] + H2O [cytosol] + ATP [cytosol] => Cd2+ [extracellular space] + ADP [cytosol] + Phosphate [cytosol] + H+ [cytosol] | several | 3.6.3.3, 3.6.3.46, 3.A.3.-.- | MCR4870653.1 or MCR4870195.1 or MCR4869666.1 or MCR4871282.1 | -
calcium transport in/out via proton antiporter | Ca2+ [cytosol] + H+ [extracellular space] <=> Ca2+ [extracellular space] + H+ [cytosol] | several | 2.A.19.-.- | MCR4871047.1 | -
chromate transport out via proton antiport | chromate [cytosol] + H+ [extracellular space] <=> chromate [extracellular space] + H+ [cytosol] | several | 2.A.51.-.- | MCR4870246.1 | -
oligopeptide-transporting ATPase | Cys-Gly [extracellular space] + H2O [cytosol] + ATP [cytosol] => Cys-Gly [cytosol] + ADP [cytosol] + Phosphate [cytosol] + H+ [cytosol] | several | 3.6.3.23, 3.A.1.5.- | MCR4870029.1 or MCR4871183.1 | -
Ammonia transport via diffusion | NH3 [extracellular space] <=> NH3 [cytosol] | several | - | MCR4870598.1 | -
nickel transport via ABC system | Ni2+ [extracellular space] + H2O [cytosol] + ATP [cytosol] => Ni2+ [cytosol] + ADP [cytosol] + Phosphate [cytosol] + H+ [cytosol] | several | 3.6.3.24, 7.2.2.i | MCR4871128.1 or MCR4871129.1 or MCR4871130.1 or MCR4871182.1 | -
potassium irreversible transport via proton symporter | K+ [extracellular space] + H+ [extracellular space] <=> K+ [cytosol] + H+ [cytosol] | several | 2.A.37.-.- | MCR4870725.1 or MCR4871597.1 or MCR4870724.1 | -
oligopeptide-transporting ATPase | Gly-Met [extracellular space] + H2O [cytosol] + ATP [cytosol] => Gly-Met [cytosol] + ADP [cytosol] + Phosphate [cytosol] + H+ [cytosol] | several | 3.6.3.23, 3.A.1.5.- | MCR4870029.1 or MCR4871183.1 | -
phosphate-transporting ATPase | Phosphate [extracellular space] + H2O [cytosol] + ATP [cytosol] => ADP [cytosol] + 2 Phosphate [cytosol] + H+ [cytosol] | several | 3.6.3.27, 3.A.1.7.-, 7.3.2.1 | MCR4870006.1 or MCR4870669.1 or MCR4869662.1 or MCR4871303.1 or MCR4871403.1 or MCR4871191.1 or MCR4871805.1 or MCR4869999.1 or MCR4870546.1 or MCR4870670.1 or MCR4870671.1 | -
zinc transport via ABC system | Zn2+ [extracellular space] + H2O [cytosol] + ATP [cytosol] => Zn2+ [cytosol] + ADP [cytosol] + Phosphate [cytosol] + H+ [cytosol] | several | 3.A.1.15.-, 7.2.2.s | MCR4870815.1 or MCR4870717.1 or MCR4870715.1 or MCR4870817.1 | -
oligopeptide-transporting ATPase | ala-L-asp-L [extracellular space] + H2O [cytosol] + ATP [cytosol] => ala-L-asp-L [cytosol] + ADP [cytosol] + Phosphate [cytosol] + H+ [cytosol] | several | 3.6.3.23, 3.A.1.5.- | MCR4870029.1 or MCR4871183.1 | -
Gly-Phe ABC transporters | Gly-Phe [extracellular space] + H2O [cytosol] + ATP [cytosol] => ADP [cytosol] + Phosphate [cytosol] + H+ [cytosol] + Gly-Phe [cytosol] | several | 3.A.1.5.- | MCR4870029.1 or MCR4871183.1 | -
spermidine transport via ABC system | Spermidine [extracellular space] + H2O [cytosol] + ATP [cytosol] => Spermidine [cytosol] + ADP [cytosol] + Phosphate [cytosol] + H+ [cytosol] | several | 3.6.3.31 | MCR4871314.1 | -
Gly-Cys ABC transporters | Gly-Cys [extracellular space] + H2O [cytosol] + ATP [cytosol] => ADP [cytosol] + Phosphate [cytosol] + H+ [cytosol] + Gly-Cys [cytosol] | several | 3.A.1.5.- | MCR4870029.1 or MCR4871183.1 or MCR4870772.1 or MCR4870729.1 or MCR4871180.1 or MCR4871844.1 or MCR4870766.1 or MCR4871179.1 or MCR4870771.1 or MCR4870730.1 or MCR4870765.1 | -
putrescine transport via ABC system | Putrescine [extracellular space] + H2O [cytosol] + ATP [cytosol] => Putrescine [cytosol] + ADP [cytosol] + Phosphate [cytosol] + H+ [cytosol] | several | 3.6.3.31 | MCR4871314.1 | -
oligopeptide-transporting ATPase | Gly-Gln [extracellular space] + H2O [cytosol] + ATP [cytosol] => ADP [cytosol] + Phosphate [cytosol] + H+ [cytosol] + Gly-Gln [cytosol] | several | 3.6.3.23, 3.A.1.5.- | MCR4870029.1 or MCR4871183.1 | -
iron (II) transport via diffusion (extracellular to periplasm) | Fe2+ [cytosol] <=> Fe2+ [extracellular space] | several | - | MCR4871293.1 or MCR4871470.1 | -
Maltose-ABC transport | H2O [cytosol] + ATP [cytosol] + Maltose [extracellular space] => ADP [cytosol] + Phosphate [cytosol] + H+ [cytosol] + Maltose [cytosol] | several | 3.6.3.18, 3.6.3.19, 3.A.1.1.- | MCR4870640.1 or MCR4870641.1 or MCR4871063.1 | -
formate transport in via proton symport | Formate [extracellular space] + H+ [extracellular space] <=> Formate [cytosol] + H+ [cytosol] | several | - | MCR4871001.1 | -
Gly-Try ABC transporters | Gly-Tyr [extracellular space] + H2O [cytosol] + ATP [cytosol] => ADP [cytosol] + Phosphate [cytosol] + H+ [cytosol] + Gly-Tyr [cytosol] | several | 3.A.1.5.- | MCR4870029.1 or MCR4871183.1 | -
Proton sodium antiport | H+ [cytosol] + Na+ [extracellular space] <=> H+ [extracellular space] + Na+ [cytosol] | several | - | (MCR4871411.1 and MCR4869916.1) or MCR4871047.1 or MCR4869916.1 | -
cobalt (Co+2) transport via diffusion (extracellular to periplasm) | Co2+ [cytosol] <=> Co2+ [extracellular space] | several | - | MCR4870188.1 | -
Nitrate reductase (Ubiquinol-8) (periplasm) | Nitrate [cytosol] + 2 H+ [cytosol] + Ubiquinol-8 [cytosol] => H2O [cytosol] + 2 H+ [extracellular space] + Nitrite [cytosol] + Ubiquinone-8 [cytosol] | several | 1.7.99.4 | MCR4871308.1 | -
Nitrate reductase cytochrome-c type (2 protons translocated) | Cytochrome-C-red [cytosol] + 3 H+ [extracellular space] + Nitrate [cytosol] <=> Cytochrome-C-ox [cytosol] + H2O [cytosol] + Nitrite [cytosol] | several | - | MCR4871308.1 | -
Mercury (Hg+2) ABC transporter (periplasm) | Hg2+ [cytosol] + H2O [cytosol] + ATP [cytosol] => Hg2+ [extracellular space] + ADP [cytosol] + Phosphate [cytosol] + H+ [cytosol] | several | - | MCR4870653.1 or MCR4870195.1 or MCR4869666.1 or MCR4871282.1 | -
oligopeptide-transporting ATPase | Ala-Leu [extracellular space] + H2O [cytosol] + ATP [cytosol] => ADP [cytosol] + Phosphate [cytosol] + H+ [cytosol] + Ala-Leu [cytosol] | several | 3.6.3.23, 3.A.1.5.- | MCR4870029.1 or MCR4871183.1 | -
oligopeptide-transporting ATPase | gly-asp-L [extracellular space] + H2O [cytosol] + ATP [cytosol] => ADP [cytosol] + Phosphate [cytosol] + H+ [cytosol] + gly-asp-L [cytosol] | several | 3.6.3.23 | MCR4870029.1 or MCR4871183.1 | -
phosphate transport in/out via three Na+ symporter | Phosphate [extracellular space] + 3 Na+ [extracellular space] <=> Phosphate [cytosol] + 3 Na+ [cytosol] | several | 2.A.58.-.- | MCR4870879.1 or MCR4870508.1 | -
Dipeptide transport via ABC system (gly-pro-L) | gly-pro-L [extracellular space] + H2O [cytosol] + ATP [cytosol] => ADP [cytosol] + Phosphate [cytosol] + H+ [cytosol] + gly-pro-L [cytosol] | several | 3.A.1.5.- | MCR4870029.1 or MCR4871183.1 | -
Gly-Leu ABC transporters | Gly-Leu [extracellular space] + H2O [cytosol] + ATP [cytosol] => ADP [cytosol] + Phosphate [cytosol] + H+ [cytosol] + Gly-Leu [cytosol] | several | 3.A.1.5.- | MCR4870029.1 or MCR4871183.1 | -
Dipeptide transport via ABC system (gly-glu) | gly-glu-L [extracellular space] + H2O [cytosol] + ATP [cytosol] => ADP [cytosol] + Phosphate [cytosol] + H+ [cytosol] + gly-glu-L [cytosol] | several | - | MCR4870029.1 or MCR4871183.1 | -
oligopeptide-transporting ATPase | Ala-Gln [extracellular space] + H2O [cytosol] + ATP [cytosol] => ADP [cytosol] + Phosphate [cytosol] + H+ [cytosol] + Ala-Gln [cytosol] | several | 3.6.3.23, 3.A.1.5.- | MCR4870029.1 or MCR4871183.1 | -
Uracil permease | Uracil [extracellular space] + H+ [extracellular space] <=> H+ [cytosol] + Uracil [cytosol] | several | 2.A.40.-.- | MCR4871078.1 | -
ATP phosphohydrolase (polar-amino-acid-importing) | L-Glutamine [extracellular space] + H2O [cytosol] + ATP [cytosol] => ADP [cytosol] + Phosphate [cytosol] + L-Glutamine [cytosol] + H+ [cytosol] | several | 3.6.3.21, 7.4.2.1 | MCR4870511.1 | -
Dipeptide transport via ABC system (met-ala) | met-L-ala-L [extracellular space] + H2O [cytosol] + ATP [cytosol] => ADP [cytosol] + Phosphate [cytosol] + H+ [cytosol] + met-L-ala-L [cytosol] | several | 3.A.1.5.- | MCR4870029.1 or MCR4871183.1 | -
Dipeptide transport via ABC system (gly-asn) | gly-asn-L [extracellular space] + H2O [cytosol] + ATP [cytosol] => gly-asn-L [cytosol] + ADP [cytosol] + Phosphate [cytosol] + H+ [cytosol] | several | 3.A.1.5.- | MCR4870029.1 or MCR4871183.1 | -
oligopeptide-transporting ATPase | Ala-His [extracellular space] + H2O [cytosol] + ATP [cytosol] => ADP [cytosol] + Phosphate [cytosol] + H+ [cytosol] + Ala-His [cytosol] | several | 3.6.3.23, 3.A.1.5.- | MCR4870029.1 or MCR4871183.1 | -
thiamine transport via ABC system | Thiamin [extracellular space] + H2O [cytosol] + ATP [cytosol] => Thiamin [cytosol] + ADP [cytosol] + Phosphate [cytosol] + H+ [cytosol] | several | 7.6.2.p | MCR4869912.1 or MCR4869910.1 or MCR4869911.1 | -
ATP phosphohydrolase (disaccharide-importing) | H2O [cytosol] + ATP [cytosol] + Sucrose [extracellular space] => ADP [cytosol] + Phosphate [cytosol] + H+ [cytosol] + Sucrose [cytosol] | several | 3.6.3.18 | MCR4870964.1 or MCR4870963.1 or MCR4870962.1 | -
psicoselysine transport via proton symport (periplasm) | psicoselysine [extracellular space] + H+ [extracellular space] <=> H+ [cytosol] + psicoselysine [cytosol] | several | - | MCR4871752.1 or MCR4870858.1 | -
Fructoselysine transport via proton symport (periplasm) | fructoselysine [extracellular space] + H+ [extracellular space] <=> H+ [cytosol] + fructoselysine [cytosol] | several | - | MCR4871752.1 or MCR4870858.1 | -
H2Ot5 | H2O [cytosol] => H2O [extracellular space] | several | - | - | -
ATP phosphohydrolase (ferric-ion-transporting) | fe3 [extracellular space] + H2O [cytosol] + ATP [cytosol] => fe3 [cytosol] + ADP [cytosol] + Phosphate [cytosol] + H+ [cytosol] | several | 3.6.3.30, 7.2.2.e | - | -
CO2 transporter via diffusion | CO2 [extracellular space] <=> CO2 [cytosol] | several | - | - | -
ADNt2r | H+ [extracellular space] + Adenosine [extracellular space] => H+ [cytosol] + Adenosine [cytosol] | several | - | - | -
CoA transporter | CoA [extracellular space] => CoA [cytosol] | several | - | - | -
Transport of 7,8-diaminononanoate, extracellular | 7-8-Diaminononanoate [cytosol] + H+ [cytosol] => H+ [extracellular space] + 7-8-Diaminononanoate [extracellular space] | several | - | - | -
Transport of deoxyadenosine, extracellular | H+ [extracellular space] + Deoxyadenosine [extracellular space] => H+ [cytosol] + Deoxyadenosine [cytosol] | several | - | - | -
Branched chain amino acid:H+ symporter (Isoleucine) | H+ [extracellular space] + L-Isoleucine [extracellular space] => H+ [cytosol] + L-Isoleucine [cytosol] | several | - | - | -
NADH dehydrogenase (demethylmenaquinone-8 & 2.8 protons) | NAD [cytosol] + 2.8 H+ [extracellular space] + 2-Demethylmenaquinol 8 [cytosol] => NADH [cytosol] + 3.8 H+ [cytosol] + 2-Demethylmenaquinone 8 [cytosol] | several | 1.6.5.3 | - | -
riboflavin transport in via proton symport | H+ [extracellular space] + Riboflavin [extracellular space] => H+ [cytosol] + Riboflavin [cytosol] | several | - | - | -
Heme transport via ABC system | H2O [cytosol] + ATP [cytosol] + Heme [extracellular space] => ADP [cytosol] + Phosphate [cytosol] + Heme [cytosol] + H+ [cytosol] | several | - | - | -
L-tryptophan transport in via proton symport | L-Tryptophan [extracellular space] + H+ [extracellular space] => L-Tryptophan [cytosol] + H+ [cytosol] | several | 2.A.3.1.- | - | -
manganese transport in via proton symport | Mn2+ [extracellular space] + H+ [extracellular space] => Mn2+ [cytosol] + H+ [cytosol] | several | 2.A.55.-.- | - | -
Transport of 8-amino-7-oxononanoate, extracellular | H+ [extracellular space] + 8-Amino-7-oxononanoate [extracellular space] => H+ [cytosol] + 8-Amino-7-oxononanoate [cytosol] | several | - | - | -
L-valine transport in via proton symport | H+ [extracellular space] + L-Valine [extracellular space] => H+ [cytosol] + L-Valine [cytosol] | several | - | - | -
folate transport via proton simport | H+ [extracellular space] + Folate [extracellular space] => H+ [cytosol] + Folate [cytosol] | several | - | - | -
1,2 diacylglycerol transport via flipping (periplasm to cytoplasm, n-C18:0) | 1,2-Diacyl-sn-glycerol dioctadecanoyl [extracellular space] => 1,2-Diacyl-sn-glycerol dioctadecanoyl [cytosol] | several | - | - | -
Reduced glutathione via ABC system (periplasm) | H2O [cytosol] + ATP [cytosol] + GSH [extracellular space] => ADP [cytosol] + Phosphate [cytosol] + GSH [cytosol] + H+ [cytosol] | several | 7.4.2.i | - | -
Chloride/proton antiport | H+ [cytosol] + 2 Cl- [extracellular space] => H+ [extracellular space] + 2 Cl- [cytosol] | several | - | - | -
TRANS-RXNBWI-115525 | H+ [cytosol] + fe3 [extracellular space] => H+ [extracellular space] + fe3 [cytosol] | several | - | - | -
Nitrate reductase (Ubiquinol-8) | H+ [extracellular space] + Nitrate [cytosol] + Ubiquinol-8 [cytosol] => H2O [cytosol] + Nitrite [cytosol] + Ubiquinone-8 [cytosol] | several | 1.7.99.4 | - | -
Copper transport via ABC system | Cu2+ [extracellular space] + H2O [cytosol] + ATP [cytosol] => Cu2+ [cytosol] + ADP [cytosol] + Phosphate [cytosol] + H+ [cytosol] | several | - | MCR4870653.1 or MCR4870195.1 or MCR4869666.1 or MCR4871282.1 | -
Copper-transporting ATPase | H2O [cytosol] + ATP [cytosol] + Cu2+ [cytosol] => ADP [cytosol] + Phosphate [cytosol] + Cu2+ [extracellular space] + H+ [cytosol] | several | 3.6.3.-, 3.6.3.4, 3.A.3.-.- | MCR4870653.1 or MCR4870195.1 or MCR4869666.1 or MCR4871282.1 | -
magnesium transport in/out via permease (no H+) | Mg [cytosol] <=> Mg [extracellular space] | several | 1.A.35.-.- | MCR4870188.1 | -
Mg2+-importing ATPase | H2O [cytosol] + ATP [cytosol] + Mg [extracellular space] => ADP [cytosol] + Phosphate [cytosol] + H+ [cytosol] + Mg [cytosol] | several | 3.6.3.2, 7.2.2.m | - | -
magnesium (Mg+2) transport in/out via proton antiport (periplasm) | 2 H+ [cytosol] + Mg [extracellular space] => 2 H+ [extracellular space] + Mg [cytosol] | several | - | - | -
cytochrome-aa oxidase (2 protons translocated) | cytochrome-aa-red [cytosol] + 0.5 O2 [cytosol] + 4 H+ [cytosol] => cytochrome-aa-ox [cytosol] + H2O [cytosol] + 2 H+ [extracellular space] | several | - | - | -
cytochrome-aa reductase (menaquinol: 2 protons) | Menaquinol 8 [cytosol] + cytochrome-aa-ox [cytosol] => 2 H+ [extracellular space] + Menaquinone 8 [cytosol] + cytochrome-aa-red [cytosol] | several | - | - | -

Subsystem: Transport